One subsystem of SRR9274695.asm1 (Gibbons-Lab/2021_microbiome_course_data), a genome-scale metabolic model of an organism or community that the file does not name: 132 reactions and 116 genes.
The model file names no subsystems; reactions are grouped by the subsystem or pathway that their identifiers have in BiGG, VMH, KEGG or MetaCyc, so a group may be only a fragment of its pathway.

reaction | equation | compartment | EC | gene rule | PMID
S-Propane-1,2-diol facilitated transport | (S)-Propane-1,2-diol [extracellular space] <=> (S)-Propane-1,2-diol [cytosol] | several | - | k141_55_29 | -
Lacaldehyde reductase (S-propane-1,2-diol forming) | H+ + L-Lactaldehyde + NADH <=> (S)-Propane-1,2-diol + NAD+ | cytosol | 1.1.1.77 | k141_45_57 | -
1,3-propanediol dehydrogenase | 3-Hydroxypropanal + H+ + NADPH <=> 1,3-Propanediol + NADP+ | cytosol | - | k141_111_34 | -
2-dehydro-D-gluconate reductase (NADH) | 2-Dehydro-D-gluconate + H+ + NADH => D-Gluconate + NAD+ | cytosol | - | k141_284_1 | -
5-keto-D-gluconate 5-reductase | D-Gluconate + NAD+ <=> 5-Dehydro-D-gluconate + H+ + NADH | cytosol | - | k141_165_90 | -
5-dehydro-D-gluconate reductase | 5-Dehydro-D-gluconate + H+ + NADPH => D-Gluconate + NADP+ | cytosol | 1.1.1.69 | k141_165_90 | -
L-idonate 5-dehydrogenase | 5-Dehydro-D-gluconate + H+ + NADH <=> L-Idonate + NAD+ | cytosol | 1.1.1.264, 1.1.1.366 | - | -
2-dehydro-D-gluconate reductase (NADPH) | 2-Dehydro-D-gluconate + H+ + NADPH => D-Gluconate + NADP+ | cytosol | 1.1.1.215 | k141_284_1 | -
N-acetylmuramate 6-phosphate hydrolase | N-acetylmuramate 6-phosphate + H2O => N-Acetyl-D-glucosamine 6-phosphate + D-Lactate | cytosol | 4.2.1.126 | k141_200_42 | -
N-acetylglucosamine-6-phosphate deacetylase | N-Acetyl-D-glucosamine 6-phosphate + H2O => Acetate + D-Glucosamine 6-phosphate | cytosol | 3.5.1.25 | k141_200_85 or k141_351_110 | -
Glucosamine-6-phosphate deaminase | D-Glucosamine 6-phosphate + H2O => D-Fructose 6-phosphate + Ammonium | cytosol | 3.5.99.6 | k141_42_3 | -
D-fructose 6-phosphate phosphatase | D-Fructose 6-phosphate + H2O => D-Fructose + Phosphate | cytosol | - | k141_101_38 or k141_55_13 | -
Hexokinase (D-fructose:ATP) | ATP + D-Fructose => ADP + D-Fructose 6-phosphate + H+ | cytosol | 2.7.1.1, 2.7.1.4 | k141_156_4 or k141_165_207 or k141_226_7 or k141_289_14 or k141_298_150 | -
Mannose-6-phosphate isomerase | D-Mannose 6-phosphate <=> D-Fructose 6-phosphate | cytosol | 5.3.1.8 | k141_108_11 or k141_114_16 or k141_143_20 or k141_232_67 | -
Xylose isomerase | D-Glucose <=> D-Fructose | cytosol | 5.3.1.5 | k141_326_30 | -
N-acetylmannosamine 6-phosphate epimerase | N-Acetyl-D-mannosamine 6-phosphate <=> N-Acetyl-D-glucosamine 6-phosphate | cytosol | 5.1.3.9 | - | -
N-Acetylneuraminate lyase | N-Acetylneuraminate => N-Acetyl-D-mannosamine + Pyruvate | cytosol | 4.1.3.3 | k141_239_7 or k141_337_91 | -
N-acetyl-D-mannosamine kinase | N-Acetyl-D-mannosamine + ATP => N-Acetyl-D-mannosamine 6-phosphate + ADP + H+ | cytosol | 2.7.1.60 | k141_156_4 or k141_165_207 or k141_276_106 | -
2-dehydro-3-deoxy-6-phosphogalactonate aldolase | 2-Dehydro-3-deoxy-D-galactonate 6-phosphate <=> Glyceraldehyde 3-phosphate + Pyruvate | cytosol | 4.1.2.21, 4.1.2.55 | - | -
Tagatose-bisphosphate aldolase | D-Tagatose 1,6-biphosphate <=> Dihydroxyacetone phosphate + Glyceraldehyde 3-phosphate | cytosol | 4.1.2.40 | k141_206_36 | -
Alkaline phosphatase | Dihydroxyacetone phosphate + H2O => Dihydroxyacetone + Phosphate | cytosol | 3.1.3.1, 3.1.3.2 | k141_22_27 or k141_247_13 or k141_29_20 | -
Dihydroxyacetone phosphotransferase | Dihydroxyacetone + Phosphoenolpyruvate => Dihydroxyacetone phosphate + Pyruvate | cytosol | 2.7.1.121 | k141_351_91 | -
L-fuculose 1-phosphate aldolase | L-Fuculose 1-phosphate <=> Dihydroxyacetone phosphate + L-Lactaldehyde | cytosol | 4.1.2.17 | k141_114_24 | -
Glycerol-3-phosphate dehydrogenase (NADP) | Glycerol 3-phosphate + NADP+ <=> Dihydroxyacetone phosphate + H+ + NADPH | cytosol | 1.1.1.94 | k141_349_32 | -
Rhamnulose-1-phosphate aldolase | L-Rhamnulose 1-phosphate <=> Dihydroxyacetone phosphate + L-Lactaldehyde | cytosol | 4.1.2.19 | k141_45_58 or k141_45_61 | -
Alcohol dehydrogenase (glycerol) | D-Glyceraldehyde + H+ + NADH <=> Glycerol + NAD+ | cytosol | 1.1.1.21, 1.1.1.72 | k141_200_64 or k141_230_77 or k141_337_36 or k141_45_57 | -
Alcohol dehydrogenase (butanol) | Butanol + NAD+ <=> Butanal + H+ + NADH | cytosol | 1.1.1.- | k141_45_57 | -
Aldehyde dehydrogenase (butanal, NAD) | Butanal + H2O + NAD+ => Butyrate (n-C4:0) + 2 H+ + NADH | cytosol | - | - | -
Aldehyde dehydrogenase (propanal, NADP) | H2O + NADP+ + Propanal => 2 H+ + NADPH + Propionate (n-C3:0) | cytosol | - | k141_111_34 | -
Acetate-CoA ligase (ADP-forming) | ATP + CoA + Propionate (n-C3:0) => ADP + Phosphate + Propanoyl-CoA | cytosol | 6.2.1.13 | k141_45_70 | -
Propanoyl-CoA: succinate CoA-transferase | Propanoyl-CoA + Succinate => Propionate (n-C3:0) + Succinyl-CoA | cytosol | 2.8.3.1 | k141_165_56 | -
Propionate kinase | ADP + Propanoyl phosphate <=> ATP + Propionate (n-C3:0) | cytosol | 2.7.2.15 | k141_200_2 | -
Methylmalonyl-CoA mutase | Succinyl-CoA => (S)-Methylmalonyl-CoA | cytosol | - | k141_171_81 | -
Methylmalonyl-CoA decarboxylase | H+ + (S)-Methylmalonyl-CoA => CO2 + Propanoyl-CoA | cytosol | 4.1.1.41, 4.1.1.9 | k141_206_41 | -
Phosphate acetyltransferase | Phosphate + Propanoyl-CoA => CoA + Propanoyl phosphate | cytosol | 2.3.1.222, 2.3.1.8 | k141_200_3 or k141_201_5 | -
Methylmalonyl-CoA epimerase | (R)-Methylmalonyl-CoA <=> (S)-Methylmalonyl-CoA | cytosol | 5.1.99.1 | k141_206_42 | -
Methylmalonyl-CoA mutase | Succinyl-CoA => (R)-Methylmalonyl-CoA | cytosol | 5.4.99.2 | k141_171_81 or (k141_171_81 and k141_171_82) | -
3-oxoacid CoA-transferase (Succinyl-CoA: 3-methylbutanoate) | 3-Methylbutanoic acid + Succinyl-CoA <=> Isovaleryl-CoA + Succinate | cytosol | - | k141_165_56 | -
3-Methylbutanoyl-CoA:(acceptor) 2,3-oxidoreductase | FAD + Isovaleryl-CoA <=> 3-Methylbut-2-enoyl-CoA + FADH2 | cytosol | 1.3.8.4, 1.3.8.7, 1.3.99.10 | - | -
Altronate hydrolase | D-Altronate => 2-Dehydro-3-deoxy-D-gluconate + H2O | cytosol | 4.2.1.7 | k141_111_76 | -
2-dehydro-3-deoxygluconokinase | 2-Dehydro-3-deoxy-D-gluconate + ATP => 2-Dehydro-3-deoxy-D-gluconate 6-phosphate + ADP + H+ | cytosol | 2.7.1.178, 2.7.1.45 | k141_111_74 | -
L-fucose isomerase | D Arabinose <=> D-Ribulose | cytosol | 5.3.1.3 | k141_111_92 | -
L-arabinose isomerase | L-Arabinose <=> L-Ribulose | cytosol | 5.3.1.4, 5.3.1.5 | k141_114_25 | -
L-ribulokinase (L-ribulose) | ATP + L-Ribulose => ADP + H+ + L-Ribulose 5-phosphate | cytosol | 2.7.1.16 | k141_114_26 or k141_326_29 | -
L-ribulose-phosphate 4-epimerase | L-Ribulose 5-phosphate <=> D-Xylulose 5-phosphate | cytosol | 5.1.3.4 | k141_114_24 or k141_264_94 | -
3,5-cyclic-nucleotide phosphodiesterase | Cyclic diguanosine monophosphate + H2O => 5-Phosphoguanylyl(3->5)guanosine + H+ | cytosol | - | k141_106_15 or k141_108_9 or k141_24_12 or k141_276_97 or k141_277_11 | -
2,4-dihydroxyhept-2-ene-1,7-dioic acid aldolase | 2,4-Dihydroxyhept-2-enedioate => Pyruvate + Succinic semialdehyde | cytosol | 4.1.2.52 | - | -
2,5-diketo-D-gluconate reductase | 2,5-diketo-D-gluconate + H+ + NADPH => 2-Dehydro-L-gulonate + NADP+ | cytosol | - | - | -
2-Dehydro-L-gulonate reductase to gluconate (NADH) | 2-Dehydro-L-gulonate + H+ + NADH => D-Gluconate + NAD+ | cytosol | - | k141_284_1 | -
2-Dehydro-L-gulonate reductase to gluconate (NADPH) | 2-Dehydro-L-gulonate + H+ + NADPH => D-Gluconate + NADP+ | cytosol | - | k141_284_1 | -
2-dehydro-L-gulonate reductase (NADH) | 2-Dehydro-L-gulonate + H+ + NADH => L-Idonate + NAD+ | cytosol | - | k141_284_1 | -
2-dehydro-L-gulonate reductase (NADPH) | 2-Dehydro-L-gulonate + H+ + NADPH => L-Idonate + NADP+ | cytosol | - | k141_284_1 | -
2,5-diketo-D-gluconate reductase (NADH) | 2,5-diketo-D-gluconate + H+ + NADH => 5-Dehydro-D-gluconate + NAD+ | cytosol | - | k141_284_1 | -
2,5-diketo-D-gluconate reductase (NADPH) | 2,5-diketo-D-gluconate + H+ + NADPH => 5-Dehydro-D-gluconate + NADP+ | cytosol | 1.1.1.215 | k141_284_1 | -
Deoxyribokinase | ATP + Deoxyribose => 2-Deoxy-D-ribose 5-phosphate + ADP + H+ | cytosol | 2.7.1.15 | k141_298_150 | -
Deoxyribose-phosphate aldolase | 2-Deoxy-D-ribose 5-phosphate => Acetaldehyde + Glyceraldehyde 3-phosphate | cytosol | 4.1.2.4 | k141_165_116 | -
Aldehyde dehydrogenase (acetaldehyde, NADP) | Acetaldehyde + H2O + NADP+ => Acetate + 2 H+ + NADPH | cytosol | 1.2.1.-, 1.2.1.4, 1.2.1.5 | k141_111_34 or k141_194_32 or k141_337_131 | -
D(-)-tartrate dehydratase | D-tartrate => H2O + Oxaloacetate | cytosol | 4.2.1.81 | k141_297_1 | -
D-fructose 1-phosphate phosphatase | D-Fructose 1-phosphate + H2O => D-Fructose + Phosphate | cytosol | - | k141_101_38 or k141_55_13 | -
L-fucose isomerase | L-Fucose <=> L-fuculose | cytosol | 5.3.1.3 | k141_111_92 | -
L-fuculokinase | ATP + L-fuculose => ADP + L-Fuculose 1-phosphate + H+ | cytosol | 2.7.1.51 | - | -
Beta-fructofuranosidase | H2O + Sucrose 6-phosphate => D-Fructose + D-Glucose 6-phosphate | cytosol | 3.2.1.26 | k141_226_5 | -
Phosphoglucomutase | D-Glucose 1-phosphate <=> D-Glucose 6-phosphate | cytosol | 5.4.2.2, 5.4.2.5, 5.4.2.8 | k141_176_42 or k141_259_6 or k141_264_100 or k141_337_8 or k141_349_36 | -
Glycerol 2-phosphate phosphatase (periplasmic) | Glycerol 2-phosphate + H2O => Glycerol + Phosphate | periplasm | 3.1.3.19 | k141_247_13 | -
Glycerol-3-phosphatase | Glycerol 3-phosphate + H2O => Glycerol + Phosphate | cytosol | 3.1.3.2, 3.1.3.21 | k141_55_13 | -
Galactarate dehydratase | D-Galactarate => 5-Dehydro-4-deoxy-D-glucarate + H2O | cytosol | 4.2.1.42 | k141_111_76 or k141_55_17 | -
5-dehydro-4-deoxyglucarate aldolase | 5-Dehydro-4-deoxy-D-glucarate => 2-Hydroxy-3-oxopropanoate + Pyruvate | cytosol | 4.1.2.20 | - | -
Hydroxypyruvate isomerase | Hydroxypyruvate <=> 2-Hydroxy-3-oxopropanoate | cytosol | 5.3.1.22 | - | -
Galactonate dehydratase | D-Galactonate => 2-Dehydro-3-deoxy-D-galactonate + H2O | cytosol | 4.2.1.140, 4.2.1.6 | - | -
2-dehydro-3-deoxygalactonokinase | 2-Dehydro-3-deoxy-D-galactonate + ATP => 2-Dehydro-3-deoxy-D-galactonate 6-phosphate + ADP + H+ | cytosol | 2.7.1.178, 2.7.1.58 | - | -
Aldose-1-epimerase | Beta D-Galactose => D-Galactose | periplasm | 5.1.3.3 | k141_176_97 | -
A-galactosidase (melibiose) | H2O + Melibiose => D-Galactose + D-Glucose | cytosol | 3.2.1.22 | k141_119_7 or k141_176_35 or k141_368_15 | -
Galactokinase | ATP + D-Galactose <=> ADP + Alpha-D-Galactose 1-phosphate + H+ | cytosol | 2.7.1.6 | k141_114_19 | -
UDPglucose--hexose-1-phosphate uridylyltransferase | Alpha-D-Galactose 1-phosphate + UDPglucose <=> D-Glucose 1-phosphate + UDPgalactose | cytosol | 2.7.7.12 | - | -
Maltodextrin phosphorylase (maltopentaose) | Maltopentaose + Phosphate <=> D-Glucose 1-phosphate + Maltotetraose | cytosol | 2.4.1.1 | k141_236_10 | -
Maltodextrin phosphorylase (maltohexaose) | Maltohexaose + Phosphate <=> D-Glucose 1-phosphate + Maltopentaose | cytosol | 2.4.1.1 | k141_236_10 | -
Maltodextrin phosphorylase (maltoheptaose) | Maltoheptaose + Phosphate <=> D-Glucose 1-phosphate + Maltohexaose | cytosol | 2.4.1.1 | k141_236_10 | -
Amylomaltase (maltohexaose) | Maltose + Maltohexaose => D-Glucose + Maltoheptaose | cytosol | 2.4.1.25 | k141_349_60 | -
Maltodextrin glucosidase (maltoheptaose) | H2O + Maltoheptaose => D-Glucose + Maltohexaose | cytosol | 3.2.1.20 | k141_22_18 or k141_368_15 | -
Maltodextrin glucosidase (maltohexaose) | H2O + Maltohexaose => D-Glucose + Maltopentaose | cytosol | 3.2.1.20 | k141_22_18 or k141_368_15 | -
Amylomaltase (maltopentaose) | Maltose + Maltopentaose => D-Glucose + Maltohexaose | cytosol | 2.4.1.25 | k141_349_60 | -
Maltooligosyltrehalose synthase (maltohexaose) | Maltohexaose => Maltotetraosyltrehalose | cytosol | - | - | -
Maltooligosyltrehalose trehalohydrolase (maltotetraosyltrehalose) | H2O + Maltotetraosyltrehalose => Maltotetraose + Trehalose | cytosol | - | k141_22_18 | -
Amylomaltase (maltotetraose) | Maltose + Maltotetraose => D-Glucose + Maltopentaose | cytosol | 2.4.1.25 | k141_349_60 | -
Maltodextrin glucosidase (maltopentaose) | H2O + Maltopentaose => D-Glucose + Maltotetraose | cytosol | 3.2.1.20, 3.2.1.74 | k141_22_18 or k141_368_15 | -
Maltodextrin glucosidase (maltotetraose) | H2O + Maltotetraose => D-Glucose + Maltotriose | cytosol | - | k141_22_18 or k141_22_25 or k141_368_15 | -
Amylomaltase (maltotriose) | Maltose + Maltotriose => D-Glucose + Maltotetraose | cytosol | 2.4.1.25 | k141_349_60 | -
Maltodextrin glucosidase (maltotriose) | H2O + Maltotriose => D-Glucose + Maltose | cytosol | 3.2.1.20 | k141_22_18 or k141_22_25 or k141_368_15 or k141_42_41 | -
Maltose trehalose isomerase | Trehalose <=> Maltose | cytosol | 5.4.99.16 | k141_22_25 or k141_65_6 | -
Maltooligosyltrehalose synthase (maltopentaose) | Maltopentaose => Maltotriosyltrehalose | cytosol | - | - | -
Maltooligosyltrehalose trehalohydrolase (maltotriosyltrehalose) | H2O + Maltotriosyltrehalose => Maltotriose + Trehalose | cytosol | - | k141_22_18 | -
UDPglucose 4-epimerase | UDPglucose <=> UDPgalactose | cytosol | 5.1.3.2 | k141_232_54 or k141_243_20 or k141_24_11 or k141_351_222 or k141_351_24 or k141_351_67 | -
Galactitol-1-phosphate dehydrogenase | Galactitol 1-phosphate + NAD+ <=> H+ + NADH + D-Tagatose 6-phosphate | cytosol | 1.1.1.251 | k141_200_64 | -
Phosphofructokinase | ATP + D-Tagatose 6-phosphate => ADP + H+ + D-Tagatose 1,6-biphosphate | cytosol | 2.7.1.11, 2.7.1.144, 2.7.1.56 | k141_101_32 or k141_102_11 or k141_171_43 | -
Glucuronate isomerase (D-galacturonate) | D-Galacturonate <=> D-Tagaturonate | cytosol | 5.3.1.12 | k141_312_2 | -
Tagaturonate reductase | D-Altronate + NAD+ <=> H+ + NADH + D-Tagaturonate | cytosol | 1.1.1.58 | k141_312_4 | -
Hydroxypyruvate reductase (NADH) | H+ + Hydroxypyruvate + NADH => (R)-Glycerate + NAD+ | cytosol | 1.1.1.26, 1.1.1.29, 1.1.1.81 | k141_101_27 or k141_264_30 or k141_284_1 or k141_91_19 | -
Hydroxypyruvate reductase (NADPH) | H+ + Hydroxypyruvate + NADPH => (R)-Glycerate + NADP+ | cytosol | 1.1.1.79, 1.1.1.81 | k141_101_27 or k141_284_1 | -
B-galactosidase | H2O + Lactose => D-Galactose + D-Glucose | cytosol | 3.2.1.108, 3.2.1.23 | k141_119_10 or k141_119_11 or k141_165_216 or k141_289_11 or k141_375_81 | -
B-galactosidase | H2O + Lactose => D-Galactose + D-Glucose | periplasm | 3.2.1.108, 3.2.1.23 | k141_200_109 or k141_76_19 | -
Lyxose isomerase | L-Lyxose => L-Xylulose | cytosol | 5.3.1.- | k141_45_60 | -
L-xylulokinase | ATP + L-Xylulose => ADP + H+ + L-Xylulose 5-phosphate | cytosol | 2.7.1.53 | - | -
L-xylulose 5-phosphate 3-epimerase | L-Xylulose 5-phosphate => L-Ribulose 5-phosphate | cytosol | 5.-.-.-, 5.1.3.22 | - | -
Malate decarboxylating oxidoreductase (decarboxylating) | D-Malate + NAD+ => CO2 + NADH + Pyruvate | cytosol | 1.1.1.83 | k141_334_60 | -
Mannonate oxidoreductase | D-Mannonate + NAD+ <=> D-Fructuronate + H+ + NADH | cytosol | 1.1.1.57 | k141_104_12 | -
Glucuronate isomerase (D-glucuronate) | D-Glucuronate <=> D-Fructuronate | cytosol | 5.3.1.12 | k141_312_2 | -
2-methylcitrate dehydratase | 2-Methylcitrate => Cis-2-Methylaconitate + H2O | cytosol | 4.2.1.79 | - | -
2-methylisocitrate dehydratase | Cis-2-Methylaconitate + H2O <=> Methylisocitrate | cytosol | 4.2.1.99 | k141_171_52 | -
1-O-Methyl-Beta-D-glucuronidase | H2O + 1-O-methyl-Beta-D-glucuronate => D-Glucuronate + Methanol | cytosol | - | k141_298_117 | -
Alcohol dehydrogenase (methanol) | Methanol + NAD+ <=> Formaldehyde + H+ + NADH | cytosol | 1.1.1.244 | k141_45_57 | -
D-mannonate hydrolyase | D-Mannonate => 2-Dehydro-3-deoxy-D-gluconate + H2O | cytosol | 4.2.1.8 | k141_203_7 or k141_337_132 | -
2-Oxobutanoate formate lyase | 2-Oxobutanoate + CoA => Formate + Propanoyl-CoA | cytosol | 2.3.1.54 | k141_24_15 or k141_348_8 or (k141_348_7 and k141_348_8) | -
Phosphoglycolate phosphatase | 2-Phosphoglycolate + H2O => Glycolate + Phosphate | cytosol | 3.1.3.18 | k141_194_55 or k141_259_6 or k141_278_36 or k141_351_131 | -
Glycolate oxidase | Glycolate + Menaquinone 8 => Glyoxylate + Menaquinol 8 | cytosol | - | - | -
Phosphomannomutase | D-Mannose 1-phosphate <=> D-Mannose 6-phosphate | cytosol | 5.4.2.8 | k141_264_100 or k141_337_8 | -
Mannose 6-phosphate phosphatase | H2O + D-Mannose 6-phosphate => D-Mannose + Phosphate | cytosol | - | k141_101_38 or k141_55_13 | -
Hexokinase (D-mannose:ATP) | ATP + D-Mannose => ADP + H+ + D-Mannose 6-phosphate | cytosol | 2.7.1.1, 2.7.1.7 | k141_156_4 or k141_289_14 | -
Phosphopentomutase | Alpha-D-Ribose 1-phosphate <=> Alpha-D-Ribose 5-phosphate | cytosol | 5.4.2.2, 5.4.2.7 | k141_264_100 or k141_337_8 | -
Ribose 5-phosphate phosphatase | H2O + Alpha-D-Ribose 5-phosphate => Phosphate + D-Ribose | cytosol | - | k141_101_38 or k141_55_13 | -
Ribokinase | ATP + D-Ribose => ADP + H+ + Alpha-D-Ribose 5-phosphate | cytosol | 2.7.1.15 | k141_298_150 | -
Ribose 5-phosphate phosphatase | H2O + Alpha-D-Ribose 5-phosphate => Phosphate + D-Ribose | periplasm | - | k141_247_13 | -
L-rhamnose isomerase | L-Rhamnose <=> L-Rhamnulose | cytosol | 5.3.1.14 | k141_45_60 | -
Rhamnulokinase | ATP + L-Rhamnulose => ADP + H+ + L-Rhamnulose 1-phosphate | cytosol | 2.7.1.5 | k141_45_61 | -
Sucrose hydrolyzing enzyme | H2O + Sucrose => D-Fructose + D-Glucose | cytosol | 2.4.1.10, 2.4.1.4, 2.4.1.9, 3.2.1.10, 3.2.1.20, 3.2.1.26, 3.2.1.48 | k141_226_5 or k141_22_18 | -
Trehalose-6-phosphate hydrolase | H2O + Alpha,alpha'-Trehalose 6-phosphate => D-Glucose 6-phosphate + D-Glucose | cytosol | 3.2.1.122, 3.2.1.93 | k141_22_25 or k141_65_6 | -
Trehalose-phosphatase | H2O + Alpha,alpha'-Trehalose 6-phosphate => Phosphate + Trehalose | cytosol | 3.1.3.12 | k141_200_2 | -
UDPglucose pyrophosphohydrolase | H2O + UDPglucose => D-Glucose 1-phosphate + 2 H+ + UMP | periplasm | 3.6.1.45, 3.6.1.8, 3.6.1.9 | k141_276_103 | -
Acyl-CoA dehydrogenase (pentanoyl-CoA) | FAD + Pentanoyl-CoA <=> FADH2 + Pent-2-enoyl-CoA | cytosol | - | k141_334_21 | -
Xylose isomerase | D-Xylose <=> D-Xylulose | cytosol | 5.3.1.5 | k141_326_30 | -
Xylulokinase | ATP + D-Xylulose => ADP + H+ + D-Xylulose 5-phosphate | cytosol | 2.7.1.17 | k141_114_26 or k141_326_29 | -
Phenylacetate-CoA ligase | ATP + CoA + Phenylacetic acid => AMP + Phenylacetyl-CoA + Diphosphate | cytosol | 6.2.1.30 | k141_351_2 | -
Phenylacetyl-CoA thioesterase | H2O + Phenylacetyl-CoA => CoA + H+ + Phenylacetic acid | cytosol | - | - | -

Subsystem: Alternate Carbon Metabolism